One subsystem of AGORA2 Anaerostipes nov ERR2221209, a genome-scale metabolic model of Anaerostipes nov ERR2221209, version 2.01: 10 reactions and 10 genes.

- 2 Acetyl-CoA <-> Acetoacetyl-CoA + Coenzyme A in the cytosol. Acetyl Coenzyme A C-Acetyltransferase (EC 2.3.1.9), encoded by ERR2221209.contigs.RAST.CDS.1886 or ERR2221209.contigs.RAST.CDS.1886.
- chorismate + L-glutamine -> anthranilate + L-glutamate + proton + Pyruvate in the cytosol. anthranilate synthase (EC 4.1.3.27), encoded by ERR2221209.contigs.RAST.CDS.3039 and ERR2221209.contigs.RAST.CDS.3040.
- anthranilate + 5-Phospho-alpha-D-ribose 1-diphosphate -> Diphosphate + N-(5-Phospho-D-ribosyl)anthranilate in the cytosol. anthranilate phosphoribosyltransferase (EC 2.4.2.18), encoded by ERR2221209.contigs.RAST.CDS.3040.
- N-(5-Phospho-D-ribosyl)anthranilate <-> 1-(2-Carboxyphenylamino)-1-deoxy-D-ribulose 5-phosphate in the cytosol. phosphoribosylanthranilate isomerase (EC 5.3.1.24), encoded by ERR2221209.contigs.RAST.CDS.1070 or ERR2221209.contigs.RAST.CDS.3042.
- 1-(2-Carboxyphenylamino)-1-deoxy-D-ribulose 5-phosphate + proton -> C-(3-Indolyl)-glycerol 3-phosphate + Carbon dioxide + Water in the cytosol. indole-3-glycerol-phosphate synthase (EC 4.1.1.48), encoded by ERR2221209.contigs.RAST.CDS.3041.
- C-(3-Indolyl)-glycerol 3-phosphate + L-serine -> Glyceraldehyde 3-phosphate + Water + L-tryptophan in the cytosol. tryptophan synthase (indoleglycerol phosphate) (EC 4.2.1.20), encoded by ERR2221209.contigs.RAST.CDS.3043 and (ERR2221209.contigs.RAST.CDS.3044 or ERR2221209.contigs.RAST.CDS.1155).
- C-(3-Indolyl)-glycerol 3-phosphate <-> Glyceraldehyde 3-phosphate + Indole in the cytosol. (1S,2R)-1-C-(indol-3-yl)glycerol 3-phosphate (EC 4.2.1.20), encoded by (ERR2221209.contigs.RAST.CDS.3044 or ERR2221209.contigs.RAST.CDS.1155) and ERR2221209.contigs.RAST.CDS.3043.
- Indole + L-serine -> Water + L-tryptophan in the cytosol. tryptophan synthase (indole) (EC 4.2.1.122, 4.2.1.20), encoded by ERR2221209.contigs.RAST.CDS.3043 and (ERR2221209.contigs.RAST.CDS.3044 or ERR2221209.contigs.RAST.CDS.1155).
- Water + L-tryptophan -> Indole + Ammonium + Pyruvate in the cytosol. Tryptophanase (L-tryptophan) irreversible, encoded by ERR2221209.contigs.RAST.CDS.2512.
- chorismate + Ammonium -> anthranilate + Water + proton + Pyruvate in the cytosol. anthranilate synthase 2 (EC 4.1.3.27), encoded by ERR2221209.contigs.RAST.CDS.3040 and ERR2221209.contigs.RAST.CDS.3039.

Subsystem: Tryptophan metabolism